Model Exported from COBRA Toolbox (emilpaulitz/PCM): MetaCyc:gamma-glutamyl cycle (plant pathway)
Organism: Arabidopsis thaliana
3 reactions and 4 genes.

reaction | equation | compartment | EC | gene rule | PMID
L-cysteinylglycine dipeptidase | H2O, water + Cys-Gly -> Glycine + Cysteine | chloroplast | 3.4.11.1, 3.4.11.2, 3.4.11.23, 3.4.13.- | AT4G30910 [At4g30910] or LAP2 [At4g30920] | -
gamma-L-glutamyl-L-cysteine:glycine ligase (ADP-forming) | Adenosine 5-triphosphate + Glycine + gamma-L-Glutamyl-L-cysteine -> Adenosine 5-diphosphate + Orthophosphate + Glutathione + 2 H+, proton | chloroplast | 6.3.2.3 | GSH2 [At5g27380] | -
L-glutamate:L-cysteine gamma-ligase (ADP-forming) | Adenosine 5-triphosphate + Glutamate + Cysteine -> Adenosine 5-diphosphate + Orthophosphate + gamma-L-Glutamyl-L-cysteine | chloroplast | 6.3.2.2 | lcl_NC_016132.3_prot_XP_003569058.1_5101 | -